Drug metabolism in Parabacteroides merdae ATCC 43184
Subsystem of AGORA2 Parabacteroides merdae ATCC 43184, a genome-scale metabolic model of Parabacteroides merdae ATCC 43184, version 2.01. It holds 177 reactions and 5 genes.
Reactions are grouped by the subsystem they have in other AGORA2 strains.

1. 1-hydroxy S-ibuprofen beta-glucuronidase (1HIBUP_S_GLCAASE)
   1-hydroxy S-ibuprofen-glucuronide + H2O => 1-hydroxy S-ibuprofen + D-glucuronate + H+  (cytoplasm)
   Genes: 411477.4.192_56.peg

2. 1-OH-midazolam-glucuronide beta-glucuronidase (1HMDGLUC_GLCAASE)
   1-OH-midazolam-glucuronide + H2O => 1-OH-midazolam + D-glucuronate  (cytoplasm)
   Genes: 411477.4.192_56.peg

3. 2-hydroxy-atorvastatin-acyl-glucuronide beta-glucuronidase (2HATVACIDGLUC_GLCAASE)
   2-hydroxy-atorvastatin-acyl-glucuronide + H2O => 2-hydroxy-atorvastatin-acid / ortho-hydroxy-atorvastatin acid + D-glucuronate + H+  (cytoplasm)
   Genes: 411477.4.192_56.peg

4. 2-hydroxy-atorvastatin-lactone-glucuronide beta-glucuronidase (2HATVLACGLUC_GLCAASE)
   2-hydroxy-atorvastatin-lactone-glucuronide + H2O => 2-hydroxy-atorvastatin-lactone / ortho-hydroxy-atorvastatin lactone + D-glucuronate  (cytoplasm)
   Genes: 411477.4.192_56.peg

5. 2-hydroxy-S-ibuprofen beta-glucuronidase (2HIBUP_S_GLCAASE)
   2-hydroxy S-ibuprofen-glucuronide + H2O => 2-hydroxy-S-ibuprofen + D-glucuronate + H+  (cytoplasm)
   Genes: 411477.4.192_56.peg

6. 2-Hydroxy Carbamazepine Glucuronide beta-glucuronidase (2OH_CBZ_GLC_GLCAASE)
   2-Hydroxy Carbamazepine Glucuronide + H2O => 2-Hydroxycarbamazepine + D-glucuronate  (cytoplasm)
   Genes: 411477.4.192_56.peg

7. 2-Hydroxymetronidazole Glucuronide beta-glucuronidase (2OH_MTZ_GLC_GLCAASE)
   2-Hydroxymetronidazole Glucuronide + H2O => 2-Hydroxymetronidazole + D-glucuronate  (cytoplasm)
   Genes: 411477.4.192_56.peg

8. 3-hydroxy S-ibuprofen beta-glucuronidase (3HIBUP_S_GLCAASE)
   3-hydroxy S-ibuprofen-glucuronide + H2O => 3-hydroxy S-ibuprofen + D-glucuronate + H+  (cytoplasm)
   Genes: 411477.4.192_56.peg

9. 3-Hydroxy Carbamazepine Glucuronide beta-glucuronidase (3OH_CBZ_GLC_GLCAASE)
   3-Hydroxy Carbamazepine Glucuronide + H2O => 3-Hydroxycarbamazepine + D-glucuronate  (cytoplasm)
   Genes: 411477.4.192_56.peg

10. 3-Hydroxydesloratadine Glucuronide beta-glucuronidase (3OH_DLOR_GLC_GLCAASE)
   3-Hydroxydesloratadine Glucuronide + H2O => 3-Hydroxydesloratadine + D-glucuronate  (cytoplasm)
   Genes: 411477.4.192_56.peg

11. 3-Hydroxy N-Desethylamiodarone Glucuronide (3-Hydroxy_MDEA_Glc) (M15) beta-glucuronidase (3OH_MDEA_GLC_GLCAASE)
   3-Hydroxy N-Desethylamiodarone Glucuronide (3-Hydroxy_MDEA_Glc) (M15) + H2O => 3-Hydroxy N-Desethylamiodarone (3-Hydroxy_MDEA) (M8) + D-glucuronate  (cytoplasm)
   Genes: 411477.4.192_56.peg

12. 3-Hydroxymorphinan O-Glucuronide beta-glucuronidase (3OH_MXN_GLC_GLCAASE)
   3-Hydroxymorphinan O-Glucuronide + H2O => 3-Hydroxymorphinan + D-glucuronate  (cytoplasm)
   Genes: 411477.4.192_56.peg

13. 4-Dehydroxytempol 1-O-Glucuronide beta-glucuronidase (4DH_TPNO_1GLC_GLCAASE)
   4-Dehydroxytempol 1-O-Glucuronide + H2O => 4-Dehydroxytempol + D-glucuronate + H+  (cytoplasm)
   Genes: 411477.4.192_56.peg

14. 4-OH-midazolam-glucuronide beta-glucuronidase (4HMDGLUC_GLCAASE)
   4-OH-midazolam-glucuronide + H2O => 4-OH-midazolam + D-glucuronate  (cytoplasm)
   Genes: 411477.4.192_56.peg

15. 4-Hydroxydiclofenac Glucuronide beta-glucuronidase (4OH_DCF_GLC_GLCAASE)
   4-Hydroxydiclofenac Glucuronide + H2O => 4-Hydroxydiclofenac + D-glucuronate + H+  (cytoplasm)
   Genes: 411477.4.192_56.peg

16. 4-Hydroxybenzyl Ketoprofen Glucuronide beta-glucuronidase (4OH_KP_GLC_GLCAASE)
   4-Hydroxybenzyl Ketoprofen Glucuronide + H2O => 4-Hydroxybenzyl Ketoprofen + D-glucuronate + H+  (cytoplasm)
   Genes: 411477.4.192_56.peg

17. 4-Hydroxy Levamisole Glucuronide beta-glucuronidase (4OH_LEVOLE_GLC_GLCAASE)
   4-Hydroxy Levamisole Glucuronide + H2O => 4-Hydroxy Levamisole (M1) + D-glucuronate  (cytoplasm)
   Genes: 411477.4.192_56.peg

18. 4-Hydroxymethamphetamine Glucuronide beta-glucuronidase (4OH_METH_GLC_GLCAASE)
   4-Hydroxymethamphetamine Glucuronide + H2O => 4-Hydroxymethamphetamine + D-glucuronate + H+  (cytoplasm)
   Genes: 411477.4.192_56.peg

19. 4-Hydroxypropranolol Glucuronide beta-glucuronidase (4OH_PROPL_GLC_GLCAASE)
   4-Hydroxypropranolol Glucuronide + H2O => 4-Hydroxypropanolol + D-glucuronate  (cytoplasm)
   Genes: 411477.4.192_56.peg

20. 4-Hydroxy Triazolam Glucuronide beta-glucuronidase (4OH_TRZ_GLC_GLCAASE)
   4-Hydroxy Triazolam Glucuronide + H2O => 4-Hydroxytriazolam + D-glucuronate  (cytoplasm)
   Genes: 411477.4.192_56.peg

21. 4-Hydroxyvoriconazole Glucuronide beta-glucuronidase (4OH_VCZ_GLC_GLCAASE)
   4-Hydroxyvoriconazole Glucuronide + H2O => 4-Hydroxyvoriconazole + D-glucuronate + H+  (cytoplasm)
   Genes: 411477.4.192_56.peg

22. 5-hydroxy-fluvastatin-glucuronide beta-glucuronidase (5OHFVSGLU_GLCAASE)
   5-hydroxy-fluvastatin-glucuronide + H2O => 5-hydroxy-fluvastatin + D-glucuronate  (cytoplasm)
   Genes: 411477.4.192_56.peg

23. 5-Hydroxy-Sulfapyridine-O-Glucuronide beta-glucuronidase (5OH_SULFP_GLC_GLCAASE)
   5-Hydroxy-Sulfapyridine-O-Glucuronide + H2O => 5-Hydroxy-Sulfapyridine + D-glucuronate + H+  (cytoplasm)
   Genes: 411477.4.192_56.peg

24. 6-beta-OH-gliclazide-glucuronide beta-glucuronidase (6BHGLZGLC_GLCAASE)
   6-beta-OH-gliclazide-glucuronide + H2O => 6-beta-OH-gliclazide + D-glucuronate  (cytoplasm)
   Genes: 411477.4.192_56.peg

25. 6-hydroxy-fluvastatin-glucuronide beta-glucuronidase (6OHFVSGLU_GLCAASE)
   6-hydroxy-fluvastatin-glucuronide + H2O => 6-hydroxy-fluvastatin + D-glucuronate  (cytoplasm)
   Genes: 411477.4.192_56.peg

26. 7-beta-OH-gliclazide beta-glucuronidase (7BHGLZ_GLCAASE)
   7-beta-OH-gliclazide-glucuronide + H2O => 7-beta-OH-gliclazide + D-glucuronate  (cytoplasm)
   Genes: 411477.4.192_56.peg

27. 7-hydroxy-Efavirenz Glucuronide beta-glucuronidase (7OH_EFV_GLC_GLCAASE)
   7-hydroxy-Efavirenz Glucuronide + H2O => 7-hydroxy-Efavirenz + D-glucuronate + H+  (cytoplasm)
   Genes: 411477.4.192_56.peg

28. 8 14-Dihydroxyefavirenz Glucuronide beta-glucuronidase (814DIOH_EFV_GLC_GLCAASE)
   8,14-Dihydroxyefavirenz Glucuronide + H2O => 8,14-Dihydroxyefavirenz + D-glucuronate + H+  (cytoplasm)
   Genes: 411477.4.192_56.peg

29. 8-hydroxy-Efavirenz Glucuronide beta-glucuronidase (8OH_EFV_GLC_GLCAASE)
   8-hydroxy-Efavirenz Glucuronide + H2O => 8-hydroxy-Efavirenz + D-glucuronate + H+  (cytoplasm)
   Genes: 411477.4.192_56.peg

30. Acetaminophen glucuronide beta-glucuronidase (ACMPGLU_GLCAASE)
   Acetaminophen glucuronide + H2O => acetaminophen/ paracetamol + D-glucuronate  (cytoplasm)
   Genes: 411477.4.192_56.peg

31. Acetaminophen Glucuronide beta-glucuronidase (ACMP_GLC_GLCAASE)
   Acetaminophen Glucuronide + H2O => acetaminophen/ paracetamol + D-glucuronate  (cytoplasm)
   Genes: 411477.4.192_56.peg

32. Acetyl 4-Aminobenzoylglycine Glucuronide beta-glucuronidase (AC_AMN_B_GLY_GLC_GLCAASE)
   Acetyl 4-Aminobenzoylglycine Glucuronide + H2O => Acetyl 4-Aminobenzoylglycine + D-glucuronate  (cytoplasm)
   Genes: 411477.4.192_56.peg

33. Glycerone Phosphate Phosphohydrolase (Fostamatinib), periplasmatic (ALKP_R788epp)
   O2 [periplasm] + R788 (Fostamatinib) [periplasm] => CO2 [periplasm] + H+ [cytoplasm] + phosphate [cytoplasm] + R406 [periplasm]

34. 4-Hydroxyalprazolam Glucuronide beta-glucuronidase (ALPZ_4OH_GLC_GLCAASE)
   4-Hydroxyalprazolam Glucuronide + H2O => 4-Hydroxyalprazolam + D-glucuronate  (cytoplasm)
   Genes: 411477.4.192_56.peg

35. Alpha-Hydroxyalprazolam Glucuronide beta-glucuronidase (ALPZ_AOH_GLC_GLCAASE)
   Alpha-Hydroxyalprazolam Glucuronide + H2O => Alpha-Hydroxyalprazolam + D-glucuronate  (cytoplasm)
   Genes: 411477.4.192_56.peg

36. Desmethylalfentanil Glucuronide (AM14 Glucuronide) beta-glucuronidase (AM14_GLC_GLCAASE)
   Desmethylalfentanil Glucuronide (AM14 Glucuronide) + H2O => Desmethylalfentanil (AM14) + D-glucuronate + H+  (cytoplasm)
   Genes: 411477.4.192_56.peg

37. AM1c-glucuronide (cyclosporine) beta-glucuronidase (AM1CGLC_GLCAASE)
   AM1c-glucuronide (cyclosporine) + H2O => AM1c (cyclosporine) + D-glucuronate  (cytoplasm)
   Genes: 411477.4.192_56.peg

38. N-(4-Hydroxyphenyl)Propanamide Glucuronide (AM5 Glucuronide) beta-glucuronidase (AM5_GLC_GLCAASE)
   N-(4-Hydroxyphenyl)Propanamide Glucuronide (AM5 Glucuronide) + H2O => N-(4-Hydroxyphenyl)Propanamide (AM5) + D-glucuronate + H+  (cytoplasm)
   Genes: 411477.4.192_56.peg

39. Desmethylnoralfentanil Glucuronide (AM6 Glucuronide) beta-glucuronidase (AM6_GLC_GLCAASE)
   Desmethylnoralfentanil Glucuronide (AM6 Glucuronide) + H2O => Desmethylnoralfentanil (AM6) + D-glucuronate + H+  (cytoplasm)
   Genes: 411477.4.192_56.peg

40. Carboxylamiodarone Glucuronide (M19) beta-glucuronidase (AMIO_C_GLC_GLCAASE)
   Carboxylamiodarone Glucuronide (M19) + H2O => Carboxylamiodarone (M12) + D-glucuronate + H+  (cytoplasm)
   Genes: 411477.4.192_56.peg

41. Amiodarone Glucuronide (M16) beta-glucuronidase (AMIO_GLC_GLCAASE)
   Amiodarone Glucuronide (M16) + H2O => Amiodarone + D-glucuronate + H+  (cytoplasm)
   Genes: 411477.4.192_56.peg

42. Amantadine M6 Glucuronide beta-glucuronidase (AMNTD_M6_GLC_GLCAASE)
   Amantadine M6 Glucuronide + H2O => Oxidation Product Of M3 M6 + D-glucuronate  (cytoplasm)
   Genes: 411477.4.192_56.peg

43. 4-Aminobenzoylglycine Glucuronide beta-glucuronidase (AMN_B_GLY_GLC_GLCAASE)
   4-Aminobenzoylglycine Glucuronide + H2O => 4-Aminobenzoylglycine + D-glucuronate  (cytoplasm)
   Genes: 411477.4.192_56.peg

44. atorvastatin-acyl-glucuronide / G2 beta-glucuronidase (ATVACYLGLUC_GLCAASE)
   atorvastatin-acyl-glucuronide / G2 => atorvastatin-lactone + D-glucuronate  (cytoplasm)
   Genes: 411477.4.192_56.peg

45. atorvastatin-ether-glucuronide -G1 beta-glucuronidase (ATVETHGLUC_GLCAASE)
   atorvastatin-ether-glucuronide -G1 + 2 H2O => atorvastatin-acid + 2 D-glucuronate  (cytoplasm)
   Genes: 411477.4.192_56.peg

46. atorvastatin-lactone-ether-glucuronide / G3 beta-glucuronidase (ATVLACGLUC_GLCAASE)
   atorvastatin-lactone-ether-glucuronide / G3 + H2O => atorvastatin-lactone + D-glucuronate  (cytoplasm)
   Genes: 411477.4.192_56.peg

47. Bis-(P-Hydroxy-Phenyl)-Pyridyl-2-Methane Glucuronide beta-glucuronidase (BHPM_GLC_GLCAASE)
   Bis-(P-Hydroxy-Phenyl)-Pyridyl-2-Methane Glucuronide + H2O => (Bis-(P-Hydroxyphenyl)-Pyridyl-2-Methane + D-glucuronate + H+  (cytoplasm)
   Genes: 411477.4.192_56.peg

48. BILR M10 beta-glucuronidase (BILR_M10_GLCAASE)
   BILR M10 + H2O => BILR 355 + D-glucuronate + H+  (cytoplasm)
   Genes: 411477.4.192_56.peg

49. BILR M12 beta-glucuronidase (BILR_M12_GLCAASE)
   BILR M12 + H2O => BILR M7 + D-glucuronate + H+  (cytoplasm)
   Genes: 411477.4.192_56.peg

50. BILR M15 beta-glucuronidase (BILR_M15_GLCAASE)
   BILR M15 + H2O => BILR M14 + D-glucuronate + H+  (cytoplasm)
   Genes: 411477.4.192_56.peg

51. BILR M16 beta-glucuronidase (BILR_M16_GLCAASE)
   BILR M16 + H2O => BILR 355 + D-glucuronate + H+  (cytoplasm)
   Genes: 411477.4.192_56.peg

52. Bosentan Glucuronide beta-glucuronidase (BSN_GLC_GLCAASE)
   Bosentan Glucuronide + H2O => Bosentan + D-glucuronate + H+  (cytoplasm)
   Genes: 411477.4.192_56.peg

53. Benzoic Acid Glucuronide beta-glucuronidase (BZ_GLC_GLCAASE)
   Benzoic Acid Glucuronide + H2O => benzoate + D-glucuronate + H+  (cytoplasm)
   Genes: 411477.4.192_56.peg

54. S-carboxy ibuprofen beta-glucuronidase (CARIBUP_S_GLCAASE)
   S-carboxy ibuprofen glucuronide + H2O => S-carboxy ibuprofen + D-glucuronate + H+  (cytoplasm)
   Genes: 411477.4.192_56.peg

55. Carbamazepine Glucuronide beta-glucuronidase (CBZ_GLC_GLCAASE)
   Carbamazepine Glucuronide + H2O => Carbamazepine + D-glucuronate  (cytoplasm)
   Genes: 411477.4.192_56.peg

56. CD6168 Glucuronide beta-glucuronidase (CD6168_GLC_GLCAASE)
   CD6168 Glucuronide + H2O => CD6168 + D-glucuronate + 2 H+  (cytoplasm)
   Genes: 411477.4.192_56.peg

57. Chloramphenicol 3-Glucuronide beta-glucuronidase (CHLPHNCL_GLC_GLCAASE)
   Chloramphenicol 3-Glucuronide + H2O => Chloramphenicol + D-glucuronate  (cytoplasm)
   Genes: 411477.4.192_56.peg

58. Chloramphenicol Microbiota nitroreduction (CAP_NR)
   Chloramphenicol + H+ + NADPH <=> H2O + NADP+ + Nitrosochloramphenicol  (cytoplasm)
   Genes: 411477.4.1664.peg or 411477.4.2804.peg

59. Carboxycelecoxib Glucuronide beta-glucuronidase (CLCXB_C_GLC_GLCAASE)
   Carboxycelecoxib Glucuronide + H2O => Carboxycelecoxib + D-glucuronate + H+  (cytoplasm)
   Genes: 411477.4.192_56.peg

60. Celecoxib Glucuronide beta-glucuronidase (CLCXB_GLC_GLCAASE)
   Celecoxib Glucuronide + H2O => Celecoxib + D-glucuronate  (cytoplasm)
   Genes: 411477.4.192_56.peg

61. Clopidogrel Acyl-Beta-D-Glucuronide beta-glucuronidase (CLOBI_GLC_GLCAASE)
   Clopidogrel Acyl-Beta-D-Glucuronide + H2O => Clopidogrel Carboxylic Acid + D-glucuronate  (cytoplasm)
   Genes: 411477.4.192_56.peg

62. cerivastatin-M1-glucuronide beta-glucuronidase (CVM1GLUC_GLCAASE)
   cerivastatin-M1-glucuronide + H2O => cerivastatin-M1 + D-glucuronate  (cytoplasm)
   Genes: 411477.4.192_56.peg

63. cerivastatin-M23-glucuronide beta-glucuronidase (CVM23GLUC_GLCAASE)
   cerivastatin-M23-glucuronide + H2O => cerivastatin-M23 + D-glucuronate  (cytoplasm)
   Genes: 411477.4.192_56.peg

64. Clonazepam Microbiota nitroreduction (CZP_NR)
   Clonazepam + 3 H+ + 3 NADPH <=> 7-Aminoclonazepam + 2 H2O + 3 NADP+  (cytoplasm)
   Genes: 411477.4.1664.peg or 411477.4.2804.peg

65. Deaminated Amiodarone Glucuronide (M14) beta-glucuronidase (DAA_GLC_GLCAASE)
   Deaminated Amiodarone Glucuronide (M14) + H2O => Deaminated Amiodarone (M5) + D-glucuronate  (cytoplasm)
   Genes: 411477.4.192_56.peg

66. Diclofenac Acyl Glucuronide beta-glucuronidase (DCF_GLC_GLCAASE)
   Diclofenac Acyl Glucuronide + H2O => Diclofenac + D-glucuronate + H+  (cytoplasm)
   Genes: 411477.4.192_56.peg

67. Di-N-Desethylamiodarone Glucuronide Conjugate (DDEA_Glc) beta-glucuronidase (DDEA_GLC_GLCAASE)
   Di-N-Desethylamiodarone Glucuronide Conjugate (DDEA_Glc) + H2O => Di-N-Desethylamiodarone (DDEA) + D-glucuronate  (cytoplasm)
   Genes: 411477.4.192_56.peg

68. Desmethylastemozole Glucuronide beta-glucuronidase (DES_ASTZL_GLC_GLCAASE)
   Desmethylastemozole Glucuronide + H2O => Desmethylastemizole + D-glucuronate  (cytoplasm)
   Genes: 411477.4.192_56.peg

69. Cytidine Deaminase (Gemcitabine) (DFDCYTDD)
   Gemcitabine + H2O + H+ => 2,2-Difluorodeoxyuridine + Ammonium  (cytoplasm)
   Genes: 411477.4.1074.peg

70. Digoxin 16-Glucuronide beta-glucuronidase (DIGOXIN_GLC_GLCAASE)
   Digoxin 16-Glucuronide + H2O => Digoxin + D-glucuronate + H+  (cytoplasm)
   Genes: 411477.4.192_56.peg

71. Deleobuvir Glucuronide beta-glucuronidase (DLB_GLC_GLCAASE)
   Deleobuvir Glucuronide + H2O => Deleobuvir + D-glucuronate + 2 H+  (cytoplasm)
   Genes: 411477.4.192_56.peg

72. Donepezil Metabolite M11 beta-glucuronidase (DNPZ_M11_GLCAASE)
   Donepezil Metabolite M11 + H2O => 6-O-Desmethyldonepezil + D-glucuronate  (cytoplasm)
   Genes: 411477.4.192_56.peg

73. Donepezil Metabolite M12 beta-glucuronidase (DNPZ_M12_GLCAASE)
   Donepezil Metabolite M12 + H2O => 5-O-Desmethyl Donepezil + D-glucuronate  (cytoplasm)
   Genes: 411477.4.192_56.peg

74. Donepezil Metabolite M13 beta-glucuronidase (DNPZ_M13_GLCAASE)
   Donepezil Metabolite M13 + H2O => Donepezil Metabolite M9 + D-glucuronate  (cytoplasm)
   Genes: 411477.4.192_56.peg

75. Donepezil Metabolite M14 beta-glucuronidase (DNPZ_M14_GLCAASE)
   Donepezil Metabolite M14 + H2O => Donepezil Metabolite M9 + D-glucuronate  (cytoplasm)
   Genes: 411477.4.192_56.peg

76. Etravarine Dihydroxylated Glucuronide beta-glucuronidase (DOH_ETR_GLC_GLCAASE)
   Etravarine Dihydroxylated Glucuronide + H2O => Etravarine Dihydroxylated (M4, M5, M6) + D-glucuronate + H+  (cytoplasm)
   Genes: 411477.4.192_56.peg

77. Dihydroxyvoriconazole Glucuronide beta-glucuronidase (DOH_VCZ_GLC_GLCAASE)
   Dihydroxyvoriconazole Glucuronide + H2O => Dihydroxyvoriconazole + D-glucuronate + H+  (cytoplasm)
   Genes: 411477.4.192_56.peg

78. Dextrorphan O-Glucuronide beta-glucuronidase (DXO_GLC_GLCAASE)
   Dextrorphan O-Glucuronide + H2O => Dextrorphan + D-glucuronate + H+  (cytoplasm)
   Genes: 411477.4.192_56.peg

79. Efavirenz Glucuronide beta-glucuronidase (EFV_GLC_GLCAASE)
   Efavirenz Glucuronide + H2O => Efavirenz + D-glucuronate + H+  (cytoplasm)
   Genes: 411477.4.192_56.peg

80. Eltrombopag Glucuronide (M2) beta-glucuronidase (ELTR_GLC_GLCAASE)
   Eltrombopag Glucuronide (M2) + H2O => Eltrombopag + D-glucuronate + H+  (cytoplasm)
   Genes: 411477.4.192_56.peg

81. Eltrombopag M4 (Glucuronide Conjugate) beta-glucuronidase (ELTR_M4_GLCAASE)
   Eltrombopag M4 (Glucuronide Conjugate) + H2O => D-glucuronate + H+ + Sb_Y (Intermediate Of M4)  (cytoplasm)
   Genes: 411477.4.192_56.peg

82. Estradiol-17-glucuronide beta-glucuronidase (ESTRADIOLGLC_GLCAASE)
   17beta-estradiol 3-glucosiduronic acid + H2O => Estradiol c + D-glucuronate + H+  (cytoplasm)
   Genes: 411477.4.192_56.peg

83. Estriol-16-glucuronide beta-glucuronidase (ESTRIOLGLC_GLCAASE)
   16-Glucuronide-estriol + H2O => Estriol c + D-glucuronate + H+  (cytoplasm)
   Genes: 411477.4.192_56.peg

84. Estrone-3-glucuronide beta-glucuronidase (ESTRONEGLC_GLCAASE)
   estrone 3-glucosiduronic acid + H2O => Estrone cytosol + D-glucuronate + H+  (cytoplasm)
   Genes: 411477.4.192_56.peg

85. Ezetimibe Glucuronide beta-glucuronidase (EZTMB_GLC_GLCAASE)
   Ezetimibe Glucuronide + H2O => Ezetimibe + D-glucuronate  (cytoplasm)
   Genes: 411477.4.192_56.peg

86. fluvstatin-glucuronide beta-glucuronidase (FVSGLUC_GLCAASE)
   fluvstatin-glucuronide + H2O => fluvastatin + D-glucuronate  (cytoplasm)
   Genes: 411477.4.192_56.peg

87. des-isopropyl-dihydro-fluvastatin-tetranor-glucuronide beta-glucuronidase (FVSTETGLU_GLCAASE)
   des-isopropyl-dihydro-fluvastatin-tetranor-glucuronide + H2O => des-isopropyl-dihydro-fluvastatin-tetranor + D-glucuronate  (cytoplasm)
   Genes: 411477.4.192_56.peg

88. B-Galactosidase (Lactulose), Extracellular, periplasmatic (GALASE_LACTLepp)
   H2O + Lactulose => D-Fructose + D-Galactose  (periplasm)

89. Galantamine Glucuronide beta-glucuronidase (GLTMN_GLC_GLCAASE)
   Galantamine Glucuronide + H2O => D-glucuronate + Galantamine  (cytoplasm)
   Genes: 411477.4.192_56.peg

90. Gemfibrozil 1-O-Beta-Glucuronide beta-glucuronidase (GMFL_GLC_GLCAASE)
   Gemfibrozil 1-O-Beta-Glucuronide + H2O => D-glucuronate + Gemfibrozil + H+  (cytoplasm)
   Genes: 411477.4.192_56.peg

91. M3 Glucuronide beta-glucuronidase (GMFL_MIII_GLC_GLCAASE)
   M3 Glucuronide + H2O => D-glucuronate + Gemfibrozil M3 (Benzoic Acid Metabolite) + H+  (cytoplasm)
   Genes: 411477.4.192_56.peg

92. M2 Glucuronide beta-glucuronidase (GMFL_MII_GLC_GLCAASE)
   M2 Glucuronide + H2O => D-glucuronate + Gemfibrozil M2 (Benzyl Alcohol Metabolite) + H+  (cytoplasm)
   Genes: 411477.4.192_56.peg

93. M1 Glucuronide beta-glucuronidase (GMFL_MI_GLC_GLCAASE)
   M1 Glucuronide + H2O => D-glucuronate + Gemfibrozil M1 (4-Ring Hydroxylated Metabolite) + H+  (cytoplasm)
   Genes: 411477.4.192_56.peg

94. glucuronide-thiomethyl-acetaminophen conjugate beta-glucuronidase (GTACMP_GLCAASE)
   glucuronide-thiomethyl-acetaminophen conjugate + H2O => D-glucuronate + thiomethyl-conjugate-acetaminophen  (cytoplasm)
   Genes: 411477.4.192_56.peg

95. H+/K+ Gastric/Non-Gastric P-ATPase And ABC ATPase, periplasmatic (HKtpp), EC 3.6.3.10, 3.6.3.12
   ATP [cytoplasm] + H2O [cytoplasm] + potassium [periplasm] => ADP [cytoplasm] + H+ [periplasm] + potassium [cytoplasm] + phosphate [cytoplasm]

96. Hesperetin 3 7-Diglucuronide beta-glucuronidase (HST_37_DIGLC_GLCAASE)
   H2O + Hesperetin 3,7-Diglucuronide => D-glucuronate + Hesperetin 7-O-Glucuronide (Aglycone Of Hesperidin)  (cytoplasm)
   Genes: 411477.4.192_56.peg

97. Hesperetin 7-O-Glucuronide (Aglycone Of Hesperidin) beta-glucuronidase (HST_7_GLC_GLCAASE)
   H2O + Hesperetin 7-O-Glucuronide (Aglycone Of Hesperidin) => D-glucuronate + Hesperetin  (cytoplasm)
   Genes: 411477.4.192_56.peg

98. Hesperetin 3 7-Diglucuronide beta-glucuronidase (HST_37_DIGLC_GLCAASE2)
   H2O + Hesperetin 3,7-Diglucuronide => D-glucuronate + Hesperetin 3-O-Glucuronide (Aglycone Of Hesperidin)  (cytoplasm)
   Genes: 411477.4.192_56.peg

99. Hesperetin 3-O-Glucuronide (Aglycone Of Hesperidin) beta-glucuronidase (HST_3_GLC_GLCAASE)
   H2O + Hesperetin 3-O-Glucuronide (Aglycone Of Hesperidin) => D-glucuronate + Hesperetin  (cytoplasm)
   Genes: 411477.4.192_56.peg

100. Hesperetin 3-O-Glucuronide 7-Sulfate beta-glucuronidase (HST_3GLC_7S_GLCAASE)
   H2O + Hesperetin 3-O-Glucuronide 7-Sulfate => D-glucuronate + H+ + Hesperetin 7-O-Sulfate  (cytoplasm)
   Genes: 411477.4.192_56.peg

101. Hesperetin 7-O-Glucuronide 3-Sulfate beta-glucuronidase (HST_7GLC_3S_GLCAASE)
   H2O + Hesperetin 7-O-Glucuronide 3-Sulfate => D-glucuronate + H+ + Hesperetin 3-O-Sulfate  (cytoplasm)
   Genes: 411477.4.192_56.peg

102. ibuprofen acyl glucuronide beta-glucuronidase (IBUPGLUC_GLCAASE)
   H2O + ibuprofen acyl glucuronide => D-glucuronate + H+ + ibuprofen-S  (cytoplasm)
   Genes: 411477.4.192_56.peg

103. Indomethacin Glucuronide beta-glucuronidase (IMN_GLC_GLCAASE)
   H2O + Indomethacin Glucuronide => D-glucuronate + H+ + Indomethacin  (cytoplasm)
   Genes: 411477.4.192_56.peg

104. Indanyl Glucuronide M1 beta-glucuronidase (INV_M1_GLCAASE)
   H2O + Indanyl Glucuronide M1 => D-glucuronate + H+ + Indinavir  (cytoplasm)
   Genes: 411477.4.192_56.peg

105. Isosorbide 5-Mononitrate 2-Beta-D-Glucuronide beta-glucuronidase (ISOSORBIDE_5MN_GLC_GLCAASE)
   H2O + Isosorbide 5-Mononitrate 2-Beta-D-Glucuronide => D-glucuronate + Isosorbide 5-Mononitrate  (cytoplasm)
   Genes: 411477.4.192_56.peg

106. Ketoprofen Glucuronide beta-glucuronidase (KPROFEN_GLC_GLCAASE)
   H2O + Ketoprofen Glucuronide => D-glucuronate + H+ + Ketoprofen (2-(3-Benzoylphenyl)Propionic Acid)  (cytoplasm)
   Genes: 411477.4.192_56.peg

107. Losartan-N1-glucuronide beta-glucuronidase (LSTN1GLUC_GLCAASE)
   H2O + Losartan-N1-glucuronide => D-glucuronate + H+ + Losartan  (cytoplasm)
   Genes: 411477.4.192_56.peg

108. Losartan-M4 (glucuronide derivative) beta-glucuronidase (LSTNM4_GLCAASE)
   H2O + Losartan-M4 (glucuronide derivative) => D-glucuronate + H+ + Losartan-E3174/ losartan-M6  (cytoplasm)
   Genes: 411477.4.192_56.peg

109. Losartan-N2-glucuronide / Losartan-M7 beta-glucuronidase (LSTNM7_GLCAASE)
   H2O + Losartan-N2-glucuronide / Losartan-M7 => D-glucuronate + H+ + Losartan  (cytoplasm)
   Genes: 411477.4.192_56.peg

110. Midazolam-glucuronide beta-glucuronidase (MDZGLC_GLCAASE)
   H2O + Midazolam-Glucuronide => D-glucuronate + H+ + Midazolam  (cytoplasm)
   Genes: 411477.4.192_56.peg

111. Midazolam Glucuronide beta-glucuronidase (MDZ_GLC_GLCAASE)
   H2O + Midazolam Glucuronide => D-glucuronate + Midazolam  (cytoplasm)
   Genes: 411477.4.192_56.peg

112. Misonidazole Glucuronide beta-glucuronidase (MISO_GLC_GLCAASE)
   H2O + Misonidazole Glucuronide => D-glucuronate + Misonidazole  (cytoplasm)
   Genes: 411477.4.192_56.peg

113. Morphine 3-Glucuronide beta-glucuronidase (MRPHN_3GLC_GLCAASE)
   H2O + Morphine 3-Glucuronide => D-glucuronate + H+ + Morphine  (cytoplasm)
   Genes: 411477.4.192_56.peg

114. Morphine 6-Glucuronide beta-glucuronidase (MRPHN_6GLC_GLCAASE)
   H2O + Morphine 6-Glucuronide => D-glucuronate + H+ + Morphine  (cytoplasm)
   Genes: 411477.4.192_56.peg

115. Metronidazole Beta-D-Glucuronide beta-glucuronidase (MTZ_GLC_GLCAASE)
   H2O + Metronidazole Beta-D-Glucuronide => D-glucuronate + Metronidazole  (cytoplasm)
   Genes: 411477.4.192_56.peg

116. Nisoldipine (M5) Glucuronide beta-glucuronidase (NSLDP_M5_GLC_GLCAASE)
   H2O + Nisoldipine (M5) Glucuronide => D-glucuronate + H+ + Nisoldipine (M5)  (cytoplasm)
   Genes: 411477.4.192_56.peg

117. Norverapamil Glucuronide beta-glucuronidase (NVERP_GLC_GLCAASE)
   H2O + H+ + Norverapamil Glucuronide => D-glucuronate + Norverapamil  (cytoplasm)
   Genes: 411477.4.192_56.peg

118. beta-glucuronidase reaction product export Norverapamil, periplasmatic (NVERPtepp)
   Norverapamil [cytoplasm] => Norverapamil [periplasm]

119. Nitrazepam Microbiota nitroreduction (NZP_NR)
   3 H+ + 3 NADPH + Nitrazepam, Benzalin, Neozepam <=> 7-Amino Nitrozepam + 2 H2O + 3 NADP+  (cytoplasm)
   Genes: 411477.4.1664.peg or 411477.4.2804.peg

120. N-Hydroxylated Phenacetin Glucuronide beta-glucuronidase (N_OH_PHTN_GLC_GLCAASE)
   N-Hydroxylated Phenacetin Glucuronide + H2O => N-Hydroxylated Phenacetin + D-glucuronate  (cytoplasm)
   Genes: 411477.4.192_56.peg

121. O-Desmethylepigalantamine Glucuronide beta-glucuronidase (ODSM_EGLTMN_GLC_GLCAASE)
   H2O + O-Desmethylepigalantamine Glucuronide => D-glucuronate + O-Desmethylepigalantamine  (cytoplasm)
   Genes: 411477.4.192_56.peg

122. O-Desmethylgalantamine Glucuronide beta-glucuronidase (ODSM_GLTMN_GLC_GLCAASE)
   H2O + O-Desmethylgalantamine Glucuronide => D-glucuronate + O-Desmethylgalantamine  (cytoplasm)
   Genes: 411477.4.192_56.peg

123. Etravarine Monohydroxylated Glucuronide (M7) beta-glucuronidase (OH_ETR_GLC_GLCAASE)
   H2O + Etravarine Monohydroxylated Glucuronide (M7) => D-glucuronate + H+ + Etravarine Monohydroxylated (M1, M2, M3)  (cytoplasm)
   Genes: 411477.4.192_56.peg

124. Phenobarbital O-Glucuronide beta-glucuronidase (OH_PBL_GLC_GLCAASE)
   H2O + Phenobarbital O-Glucuronide => D-glucuronate + P-Hydroxyphenobarbital  (cytoplasm)
   Genes: 411477.4.192_56.peg

125. 3-(3-Hydroxyphenyl)Propionate Glucuronide beta-glucuronidase (PHPPA_GLC_GLCAASE)
   H2O + 3-(3-Hydroxyphenyl)Propionate Glucuronide => D-glucuronate + p-hydroxyphenylpropionic acid  (cytoplasm)
   Genes: 411477.4.192_56.peg

126. Phenacetin Glucuronide beta-glucuronidase (PHTN_GLC_GLCAASE)
   H2O + Phenacetin Glucuronide => N-Hydroxylated Phenacetin + D-glucuronate  (cytoplasm)
   Genes: 411477.4.192_56.peg

127. Probenecid Acyl Beta-D-Glucuronide beta-glucuronidase (PROB_GLC_GLCAASE)
   H2O + Probenecid Acyl Beta-D-Glucuronide => D-glucuronate + H+ + Probenecid  (cytoplasm)
   Genes: 411477.4.192_56.peg

128. Prontosil Glucuronide beta-glucuronidase (PRONT_GLC_GLCAASE)
   H2O + Prontosil Glucuronide => D-glucuronate + Prontosil  (cytoplasm)
   Genes: 411477.4.192_56.peg

129. Propranolol Glucuronide beta-glucuronidase (PROPL_GLC_GLCAASE)
   H2O + Propranolol Glucuronide => D-glucuronate + Propranolol  (cytoplasm)
   Genes: 411477.4.192_56.peg

130. Paroxetine Mii Glucuronide beta-glucuronidase (PRX_MII_GLC_GLCAASE)
   H2O + Paroxetine Mii Glucuronide => D-glucuronate + H+ + Paroxetine Mii  (cytoplasm)
   Genes: 411477.4.192_56.peg

131. Paroxetine Mi Glucuronide beta-glucuronidase (PRX_MI_GLC_GLCAASE)
   H2O + Paroxetine Mi Glucuronide => D-glucuronate + H+ + Paroxetine Mi  (cytoplasm)
   Genes: 411477.4.192_56.peg

132. pitavastatin-glucuronide beta-glucuronidase (PTVSTGLUC_GLCAASE)
   2 H2O + pitavastatin-glucuronide => 2 D-glucuronate + 2 H+ + pitavastatin  (cytoplasm)
   Genes: 411477.4.192_56.peg

133. pravastatin glucuronide beta-glucuronidase (PVSGLUC_GLCAASE)
   H2O + pravastatin glucuronide => D-glucuronate + pravastatin  (cytoplasm)
   Genes: 411477.4.192_56.peg

134. Pyrimidine-Nucleoside Phosphorylase (Brivudine) (PYNP_BRV)
   2 Brivudine + O2 + 2 phosphate => 2 (E)-5-(2-Bromovinyl)Uracil + 2 alpha-D-Ribose 1-phosphate  (cytoplasm)
   Genes: 411477.4.1059_17.peg

135. Pyrimidine-Nucleoside Phosphorylase (Sorivudine) (PYNP_SRV)
   phosphate + Sorivudine => (E)-5-(2-Bromovinyl)Uracil + alpha-D-Ribose 1-phosphate  (cytoplasm)
   Genes: 411477.4.1059_17.peg

136. Lactam N-Glucuronide Of R406 beta-glucuronidase (R406_GLC_GLCAASE)
   H2O + Lactam N-Glucuronide Of R406 => D-glucuronate + H+ + R406  (cytoplasm)
   Genes: 411477.4.192_56.peg

137. Glucuronide R529 beta-glucuronidase (R529_GLC_GLCAASE)
   H2O + Glucuronide R529 => D-glucuronate + H+ + R529  (cytoplasm)
   Genes: 411477.4.192_56.peg

138. Regorafenib-glucuronide beta-glucuronidase (REGFNB_GLC_GLCAASE)
   H2O + regorafenib-N-β-glucuronide => D-glucuronate + H+ + Regorafenib  (cytoplasm)
   Genes: 411477.4.192_56.peg

139. Repaglinide Acyl-Beta-D-Glucuronide beta-glucuronidase (REP_GLC_GLCAASE)
   H2O + Repaglinide Acyl-Beta-D-Glucuronide => D-glucuronate + H+ + Repaglinide  (cytoplasm)
   Genes: 411477.4.192_56.peg

140. SKF 104557 Carbamyl Glucuronide beta-glucuronidase (RPN_104557_CB_GLC_GLCAASE)
   H2O + SKF 104557 Carbamyl Glucuronide => CO2 + D-glucuronate + H+ + SKF 104557 (N-Despropyl Ropinirole)  (cytoplasm)
   Genes: 411477.4.192_56.peg

141. SKF 96990 Glucuronide beta-glucuronidase (RPN_96990_GLC_GLCAASE)
   H2O + SKF 96990 Glucuronide => D-glucuronate + SKF 96990  (cytoplasm)
   Genes: 411477.4.192_56.peg

142. SKF 89124 Glucuronide beta-glucuronidase (RPN_OH_GLC_GLCAASE)
   H2O + SKF 89124 Glucuronide => D-glucuronate + Hydroxy Ropinirole  (cytoplasm)
   Genes: 411477.4.192_56.peg

143. rosuvastatin-glucuronide beta-glucuronidase (RSVGLUC_GLCAASE)
   2 H2O + rosuvastatin-glucuronide => 2 D-glucuronate + 2 H+ + rosuvastatin  (cytoplasm)
   Genes: 411477.4.192_56.peg

144. SCH 488128 beta-glucuronidase (SCH_488128_GLCAASE)
   H2O + SCH 488128 => Ezetimibe + D-glucuronate  (cytoplasm)
   Genes: 411477.4.192_56.peg

145. SCH 57871 Glucuronide beta-glucuronidase (SCH_57871_GLC_GLCAASE)
   H2O + SCH 57871 Glucuronide => D-glucuronate + SCH 57871  (cytoplasm)
   Genes: 411477.4.192_56.peg

146. Nw 1689 Acyl Glucuronide beta-glucuronidase (SFND_1689_GLC_GLCAASE)
   H2O + Nw 1689 Acyl Glucuronide => D-glucuronate + H+ + Nw 1689 (N-Dealkylated Safinamide)  (cytoplasm)
   Genes: 411477.4.192_56.peg

147. Sulfathiazole Glucuronide beta-glucuronidase (SFTZ_GLC_GLCAASE)
   H2O + Sulfathiazole Glucuronide => D-glucuronate + Sulfathiazole  (cytoplasm)
   Genes: 411477.4.192_56.peg

148. simvastatin-acyl-glucuronide beta-glucuronidase (SIMVGLUC_GLCAASE)
   H2O + simvastatin-acyl-glucuronide => D-glucuronate + H+ + simvastatin dihydroxy acid form  (cytoplasm)
   Genes: 411477.4.192_56.peg

149. 2-Sulfamoylacetylphenol Glucuronide beta-glucuronidase (SMAP_GLC_GLCAASE)
   H2O + 2-Sulfamoylacetylphenol Glucuronide => D-glucuronate + H+ + 2-Sulfamoylacetylphenol  (cytoplasm)
   Genes: 411477.4.192_56.peg

150. SN38 glucuronide beta-glucuronidase (SN38G_GLCAASE)
   H2O + SN38 glucuronide => D-glucuronate + H+ + SN-38  (cytoplasm)
   Genes: 411477.4.192_56.peg

151. Sulfinpyrazone Glucuronide beta-glucuronidase (SPZ_GLC_GLCAASE)
   H2O + Sulfinpyrazone Glucuronide => D-glucuronate + Sulfinpyrazone  (cytoplasm)
   Genes: 411477.4.192_56.peg

152. Sulfinpyrazone Sulfone Glucuronide beta-glucuronidase (SPZ_SFN_GLC_GLCAASE)
   H2O + Sulfinpyrazone Sulfone Glucuronide => D-glucuronate + Sulfinpyrazone Sulfone  (cytoplasm)
   Genes: 411477.4.192_56.peg

153. Sitagliptin M3 (Ether Glucuronide Conjugate Of A Hydroxylated Derivative) beta-glucuronidase (STG_M3_GLCAASE)
   H2O + Sitagliptin M3 (Ether Glucuronide Conjugate Of A Hydroxylated Derivative) => D-glucuronate + Sitagliptin  (cytoplasm)
   Genes: 411477.4.192_56.peg

154. Sitagliptin M4 (N-Carbomyl Glucuronide Conjugate) beta-glucuronidase (STG_M4_GLCAASE)
   H2O + H+ + Sitagliptin M4 (N-Carbomyl Glucuronide Conjugate) => CO2 + D-glucuronate + Sitagliptin  (cytoplasm)
   Genes: 411477.4.192_56.peg

155. S-4-Hydroxywarfarin Glucuronate beta-glucuronidase (S_4OH_WARF_GLC_GLCAASE)
   S-4-Hydroxywarfarin Glucuronate + H2O => S-4-Hydroxywarfarin + D-glucuronate + 2 H+  (cytoplasm)
   Genes: 411477.4.192_56.peg

156. S-6-Hydroxywarfarin Glucuronate beta-glucuronidase (S_6OH_WARF_GLC_GLCAASE)
   S-6-Hydroxywarfarin Glucuronate + H2O => S-6-Hydroxywarfarin + D-glucuronate + 2 H+  (cytoplasm)
   Genes: 411477.4.192_56.peg

157. N-(2-Methyl-3-Chlorophenyl)-Anthranilic Acid beta-glucuronidase (TAT_GLCAASE)
   H2O + N-(2-Methyl-3-Chlorophenyl)-Anthranilic Acid => D-glucuronate + H+ + Tolfenamic Acid  (cytoplasm)
   Genes: 411477.4.192_56.peg

158. Troglitazone Glucuronide beta-glucuronidase (TGZ_GLC_GLCAASE)
   H2O + Troglitazone Glucuronide => D-glucuronate + Troglitazone  (cytoplasm)
   Genes: 411477.4.192_56.peg

159. N-(2-Hydroxymethyl-3-Chlorophenyl)-Anthranilic Acid beta-glucuronidase (TLF_A_M1_GLCAASE)
   H2O + N-(2-Hydroxymethyl-3-Chlorophenyl)-Anthranilic Acid => D-glucuronate + H+ + Tolfenamic Acid 2  (cytoplasm)
   Genes: 411477.4.192_56.peg

160. N-(2-Hydroxymethyl-3-Chloro-4-Hydroxyphenyl)-Anthranilic Acid beta-glucuronidase (TLF_A_M2_GLCAASE)
   H2O + N-(2-Hydroxymethyl-3-Chloro-4-Hydroxyphenyl)-Anthranilic Acid => D-glucuronate + H+ + Tolfenamic Acid 2A  (cytoplasm)
   Genes: 411477.4.192_56.peg

161. N-(2-Formyl-3-Chlorophenyl) Anthranilic Acid beta-glucuronidase (TLF_A_M3_GLCAASE)
   H2O + N-(2-Formyl-3-Chlorophenyl) Anthranilic Acid => D-glucuronate + H+ + Tolfenamic Acid 3  (cytoplasm)
   Genes: 411477.4.192_56.peg

162. Tolfenamic Acid M4A beta-glucuronidase (TLF_A_M4A_GLCAASE)
   H2O + Tolfenamic Acid M4A => D-glucuronate + H+ + Tolfenamic Acid 1A  (cytoplasm)
   Genes: 411477.4.192_56.peg

163. N-(2-Methyl-3- Chloro-4-Hydroxyphenyl)-Anthranilic Acid beta-glucuronidase (TLF_A_M4_GLCAASE)
   H2O + N-(2-Methyl-3- Chloro-4-Hydroxyphenyl)-Anthranilic Acid => D-glucuronate + H+ + Tolfenamic Acid 1A  (cytoplasm)
   Genes: 411477.4.192_56.peg

164. Tolfenamic Acid M5A beta-glucuronidase (TLF_A_M5A_GLCAASE)
   H2O + Tolfenamic Acid M5A => D-glucuronate + Tolfenamic Acid 1B  (cytoplasm)
   Genes: 411477.4.192_56.peg

165. Tolfenamic Acid M5B beta-glucuronidase (TLF_A_M5B_GLCAASE)
   H2O + Tolfenamic Acid M5B => D-glucuronate + N-(2-Methyl-3-Chloro-5-Hydroxyphenyl)-Anthranilic Acid  (cytoplasm)
   Genes: 411477.4.192_56.peg

166. N-(2-Methyl-3-Chloro-5-Hydroxyphenyl)-Anthranilic Acid beta-glucuronidase (TLF_A_M5_GLCAASE)
   H2O + N-(2-Methyl-3-Chloro-5-Hydroxyphenyl)-Anthranilic Acid => D-glucuronate + H+ + Tolfenamic Acid 1B  (cytoplasm)
   Genes: 411477.4.192_56.peg

167. N-(2-Carboxy-3-Chlorophenyl)-Anthranilic Acid beta-glucuronidase (TLF_A_M6_GLCAASE)
   H2O + N-(2-Carboxy-3-Chlorophenyl)-Anthranilic Acid => D-glucuronate + H+ + Tolfenamic Acid 4  (cytoplasm)
   Genes: 411477.4.192_56.peg

168. N-(2-Methyl-3-Chloro-4-Metoxyphenyl)-Anthranilic Acid beta-glucuronidase (TLF_A_M9_GLCAASE)
   H2O + N-(2-Methyl-3-Chloro-4-Metoxyphenyl)-Anthranilic Acid => D-glucuronate + H+ + Tolfenamic Acid 1X  (cytoplasm)
   Genes: 411477.4.192_56.peg

169. Telmisartan Glucuronide beta-glucuronidase (TLMS_GLC_GLCAASE)
   H2O + Telmisartan Glucuronide => D-glucuronate + H+ + Telmisartan  (cytoplasm)
   Genes: 411477.4.192_56.peg

170. Tolcapone N-Acetyl Amino Glucuronide beta-glucuronidase (TOLCP_AC_GLC_GLCAASE)
   H2O + Tolcapone N-Acetyl Amino Glucuronide => D-glucuronate + Tolcapone N-Acetyl Amino Metabolite  (cytoplasm)
   Genes: 411477.4.192_56.peg

171. Tolcapone Amine Glucuronide beta-glucuronidase (TOLCP_AM_GLC_GLCAASE)
   H2O + Tolcapone Amine Glucuronide => D-glucuronate + Tolcapone Amine Derivative  (cytoplasm)
   Genes: 411477.4.192_56.peg

172. Tolcapone 3-Beta-D-Glucuronide beta-glucuronidase (TOLCP_GLC_GLCAASE)
   H2O + Tolcapone 3-Beta-D-Glucuronide => D-glucuronate + Tolcapone  (cytoplasm)
   Genes: 411477.4.192_56.peg

173. Tempol 1-O-Glucuronide And 4-O-Glucoside beta-glucuronidase (TPNO_1GLC_4G_GLCAASE)
   H2O + Tempol 1-O-Glucuronide And 4-O-Glucoside => D-glucuronate + H+ + Tempol 4-O-Glucoside  (cytoplasm)
   Genes: 411477.4.192_56.peg

174. Tempol 4-O-Glucuronide beta-glucuronidase (TPNO_4GLC_GLCAASE)
   H2O + Tempol 4-O-Glucuronide => D-glucuronate + H+ + Tempol Hydroxylamine  (cytoplasm)
   Genes: 411477.4.192_56.peg

175. thiomethyl-sulphoxide-acetaminophen-glucuronide beta-glucuronidase (TSACMGLUC_GLCAASE)
   H2O + thiomethyl-sulphoxide-acetaminophen-glucuronide => D-glucuronate + thiomethyl-sulphoxide-conjugate-acetaminophen  (cytoplasm)
   Genes: 411477.4.192_56.peg

176. Eltrombopag M3 (Glucuronide Conjugate) beta-glucuronidase (ELTR_M3_GLCAASE)
   2 S-Adenosyl-L-homocysteine + Eltrombopag M3 (Glucuronide Conjugate) + 4 H+ + 2 NADH => 2 S-Adenosyl-L-methionine + D-glucuronate + 2 NAD+ + Sb-611855 (Intermediate Of M3)  (cytoplasm)
   Genes: 411477.4.192_56.peg

177. glucuronide-conjugate of 3-methoxy-acetaminophen beta-glucuronidase (GLC3MEACP_GLCAASE)
   S-Adenosyl-L-methionine + glucuronide-conjugate of 3-methoxy-acetaminophen + H2O => 3-methoxy-acetaminophen + S-Adenosyl-L-homocysteine + D-glucuronate + H+  (cytoplasm)
   Genes: 411477.4.192_56.peg

Genes: 411477.4.192_56.peg, 411477.4.1664.peg, 411477.4.2804.peg, 411477.4.1074.peg, 411477.4.1059_17.peg